ecModel_batch (SysBioChalmers/EnzymeConstrained_humanModels): Fatty acid activation (cytosolic) (part 1 of 4)
Organism: Homo sapiens
704 reactions and 6 genes.

1. (arm) (arm_HMR_0263)
   ATP + CoA + oleate => pmet_HMR_0263  (cytosol)
   Genes: ACSL4 or ACSL3 or SLC27A2 or ACSL1 or ACSL5

2. (No1) (HMR_0263No1)
   0.0095785 prot_O60488 [extracellular] + pmet_HMR_0263 [cytosol] => AMP [cytosol] + oleoyl-CoA [cytosol] + PPi [cytosol]
   Genes: ACSL4

3. (No2) (HMR_0263No2)
   0.0095785 prot_O95573 [extracellular] + pmet_HMR_0263 [cytosol] => AMP [cytosol] + oleoyl-CoA [cytosol] + PPi [cytosol]
   Genes: ACSL3

4. (No3) (HMR_0263No3)
   0.0095785 prot_O14975 [extracellular] + pmet_HMR_0263 [cytosol] => AMP [cytosol] + oleoyl-CoA [cytosol] + PPi [cytosol]
   Genes: SLC27A2

5. (No4) (HMR_0263No4)
   0.0095785 prot_P33121 [extracellular] + pmet_HMR_0263 [cytosol] => AMP [cytosol] + oleoyl-CoA [cytosol] + PPi [cytosol]
   Genes: ACSL1

6. (No5) (HMR_0263No5)
   0.0095785 prot_Q9ULC5 [extracellular] + pmet_HMR_0263 [cytosol] => AMP [cytosol] + oleoyl-CoA [cytosol] + PPi [cytosol]
   Genes: ACSL5

7. (arm) (arm_HMR_0188)
   AMP + lauroyl-CoA + PPi => pmet_HMR_0188  (cytosol)
   Genes: ACSL4 or ACSL3 or SLC27A2 or ACSL1 or ACSL5

8. (No1) (HMR_0188No1)
   pmet_HMR_0188 [cytosol] + 0.00023148 prot_O60488 [extracellular] => ATP [cytosol] + CoA [cytosol] + lauric acid [cytosol]
   Genes: ACSL4

9. (reversible) (arm) (arm_HMR_0188_REV)
   ATP + CoA + lauric acid => pmet_HMR_0188_REV  (cytosol)
   Genes: ACSL4 or ACSL3 or SLC27A2 or ACSL1 or ACSL5

10. (reversible) (No1) (HMR_0188_REVNo1)
   0.0095785 prot_O60488 [extracellular] + pmet_HMR_0188_REV [cytosol] => AMP [cytosol] + lauroyl-CoA [cytosol] + PPi [cytosol]
   Genes: ACSL4

11. (reversible) (No2) (HMR_0188_REVNo2)
   0.0095785 prot_O95573 [extracellular] + pmet_HMR_0188_REV [cytosol] => AMP [cytosol] + lauroyl-CoA [cytosol] + PPi [cytosol]
   Genes: ACSL3

12. (reversible) (No3) (HMR_0188_REVNo3)
   0.0095785 prot_O14975 [extracellular] + pmet_HMR_0188_REV [cytosol] => AMP [cytosol] + lauroyl-CoA [cytosol] + PPi [cytosol]
   Genes: SLC27A2

13. (reversible) (No4) (HMR_0188_REVNo4)
   0.0095785 prot_P33121 [extracellular] + pmet_HMR_0188_REV [cytosol] => AMP [cytosol] + lauroyl-CoA [cytosol] + PPi [cytosol]
   Genes: ACSL1

14. (reversible) (No5) (HMR_0188_REVNo5)
   0.0095785 prot_Q9ULC5 [extracellular] + pmet_HMR_0188_REV [cytosol] => AMP [cytosol] + lauroyl-CoA [cytosol] + PPi [cytosol]
   Genes: ACSL5

15. (No2) (HMR_0188No2)
   pmet_HMR_0188 [cytosol] + 0.00023148 prot_O95573 [extracellular] => ATP [cytosol] + CoA [cytosol] + lauric acid [cytosol]
   Genes: ACSL3

16. (No3) (HMR_0188No3)
   pmet_HMR_0188 [cytosol] + 0.00023148 prot_O14975 [extracellular] => ATP [cytosol] + CoA [cytosol] + lauric acid [cytosol]
   Genes: SLC27A2

17. (No4) (HMR_0188No4)
   pmet_HMR_0188 [cytosol] + 0.00023148 prot_P33121 [extracellular] => ATP [cytosol] + CoA [cytosol] + lauric acid [cytosol]
   Genes: ACSL1

18. (No5) (HMR_0188No5)
   pmet_HMR_0188 [cytosol] + 0.00023148 prot_Q9ULC5 [extracellular] => ATP [cytosol] + CoA [cytosol] + lauric acid [cytosol]
   Genes: ACSL5

19. (arm) (arm_HMR_0192)
   AMP + PPi + tridecanoyl-CoA => pmet_HMR_0192  (cytosol)
   Genes: ACSL4 or ACSL3 or SLC27A2 or ACSL1 or ACSL5

20. (No1) (HMR_0192No1)
   0.00023148 prot_O60488 [extracellular] + pmet_HMR_0192 [cytosol] => ATP [cytosol] + CoA [cytosol] + tridecylic acid [cytosol]
   Genes: ACSL4

21. (reversible) (arm) (arm_HMR_0192_REV)
   ATP + CoA + tridecylic acid => pmet_HMR_0192_REV  (cytosol)
   Genes: ACSL4 or ACSL3 or SLC27A2 or ACSL1 or ACSL5

22. (reversible) (No1) (HMR_0192_REVNo1)
   0.0095785 prot_O60488 [extracellular] + pmet_HMR_0192_REV [cytosol] => AMP [cytosol] + PPi [cytosol] + tridecanoyl-CoA [cytosol]
   Genes: ACSL4

23. (reversible) (No2) (HMR_0192_REVNo2)
   0.0095785 prot_O95573 [extracellular] + pmet_HMR_0192_REV [cytosol] => AMP [cytosol] + PPi [cytosol] + tridecanoyl-CoA [cytosol]
   Genes: ACSL3

24. (reversible) (No3) (HMR_0192_REVNo3)
   0.0095785 prot_O14975 [extracellular] + pmet_HMR_0192_REV [cytosol] => AMP [cytosol] + PPi [cytosol] + tridecanoyl-CoA [cytosol]
   Genes: SLC27A2

25. (reversible) (No4) (HMR_0192_REVNo4)
   0.0095785 prot_P33121 [extracellular] + pmet_HMR_0192_REV [cytosol] => AMP [cytosol] + PPi [cytosol] + tridecanoyl-CoA [cytosol]
   Genes: ACSL1

26. (reversible) (No5) (HMR_0192_REVNo5)
   0.0095785 prot_Q9ULC5 [extracellular] + pmet_HMR_0192_REV [cytosol] => AMP [cytosol] + PPi [cytosol] + tridecanoyl-CoA [cytosol]
   Genes: ACSL5

27. (No2) (HMR_0192No2)
   0.00023148 prot_O95573 [extracellular] + pmet_HMR_0192 [cytosol] => ATP [cytosol] + CoA [cytosol] + tridecylic acid [cytosol]
   Genes: ACSL3

28. (No3) (HMR_0192No3)
   0.00023148 prot_O14975 [extracellular] + pmet_HMR_0192 [cytosol] => ATP [cytosol] + CoA [cytosol] + tridecylic acid [cytosol]
   Genes: SLC27A2

29. (No4) (HMR_0192No4)
   0.00023148 prot_P33121 [extracellular] + pmet_HMR_0192 [cytosol] => ATP [cytosol] + CoA [cytosol] + tridecylic acid [cytosol]
   Genes: ACSL1

30. (No5) (HMR_0192No5)
   0.00023148 prot_Q9ULC5 [extracellular] + pmet_HMR_0192 [cytosol] => ATP [cytosol] + CoA [cytosol] + tridecylic acid [cytosol]
   Genes: ACSL5

31. (arm) (arm_HMR_0196)
   AMP + myristoyl-CoA + PPi => pmet_HMR_0196  (cytosol)
   Genes: ACSL4 or ACSL3 or SLC27A2 or ACSL1 or ACSL5

32. (No1) (HMR_0196No1)
   0.00023148 prot_O60488 [extracellular] + pmet_HMR_0196 [cytosol] => ATP [cytosol] + CoA [cytosol] + myristic acid [cytosol]
   Genes: ACSL4

33. (reversible) (arm) (arm_HMR_0196_REV)
   ATP + CoA + myristic acid => pmet_HMR_0196_REV  (cytosol)
   Genes: ACSL4 or ACSL3 or SLC27A2 or ACSL1 or ACSL5

34. (reversible) (No1) (HMR_0196_REVNo1)
   0.0095785 prot_O60488 [extracellular] + pmet_HMR_0196_REV [cytosol] => AMP [cytosol] + myristoyl-CoA [cytosol] + PPi [cytosol]
   Genes: ACSL4

35. (reversible) (No2) (HMR_0196_REVNo2)
   0.0095785 prot_O95573 [extracellular] + pmet_HMR_0196_REV [cytosol] => AMP [cytosol] + myristoyl-CoA [cytosol] + PPi [cytosol]
   Genes: ACSL3

36. (reversible) (No3) (HMR_0196_REVNo3)
   0.0095785 prot_O14975 [extracellular] + pmet_HMR_0196_REV [cytosol] => AMP [cytosol] + myristoyl-CoA [cytosol] + PPi [cytosol]
   Genes: SLC27A2

37. (reversible) (No4) (HMR_0196_REVNo4)
   0.0095785 prot_P33121 [extracellular] + pmet_HMR_0196_REV [cytosol] => AMP [cytosol] + myristoyl-CoA [cytosol] + PPi [cytosol]
   Genes: ACSL1

38. (reversible) (No5) (HMR_0196_REVNo5)
   0.0095785 prot_Q9ULC5 [extracellular] + pmet_HMR_0196_REV [cytosol] => AMP [cytosol] + myristoyl-CoA [cytosol] + PPi [cytosol]
   Genes: ACSL5

39. (No2) (HMR_0196No2)
   0.00023148 prot_O95573 [extracellular] + pmet_HMR_0196 [cytosol] => ATP [cytosol] + CoA [cytosol] + myristic acid [cytosol]
   Genes: ACSL3

40. (No3) (HMR_0196No3)
   0.00023148 prot_O14975 [extracellular] + pmet_HMR_0196 [cytosol] => ATP [cytosol] + CoA [cytosol] + myristic acid [cytosol]
   Genes: SLC27A2

41. (No4) (HMR_0196No4)
   0.00023148 prot_P33121 [extracellular] + pmet_HMR_0196 [cytosol] => ATP [cytosol] + CoA [cytosol] + myristic acid [cytosol]
   Genes: ACSL1

42. (No5) (HMR_0196No5)
   0.00023148 prot_Q9ULC5 [extracellular] + pmet_HMR_0196 [cytosol] => ATP [cytosol] + CoA [cytosol] + myristic acid [cytosol]
   Genes: ACSL5

43. (arm) (arm_HMR_0200)
   (9E)-tetradecenoic acid + ATP + CoA => pmet_HMR_0200  (cytosol)
   Genes: ACSL4 or ACSL3 or SLC27A2 or ACSL1 or ACSL5

44. (No1) (HMR_0200No1)
   0.0095785 prot_O60488 [extracellular] + pmet_HMR_0200 [cytosol] => (9E)-tetradecenoyl-CoA [cytosol] + AMP [cytosol] + PPi [cytosol]
   Genes: ACSL4

45. (reversible) (arm) (arm_HMR_0200_REV)
   (9E)-tetradecenoyl-CoA + AMP + PPi => pmet_HMR_0200_REV  (cytosol)
   Genes: ACSL4 or ACSL3 or SLC27A2 or ACSL1 or ACSL5

46. (reversible) (No1) (HMR_0200_REVNo1)
   0.00023148 prot_O60488 [extracellular] + pmet_HMR_0200_REV [cytosol] => (9E)-tetradecenoic acid [cytosol] + ATP [cytosol] + CoA [cytosol]
   Genes: ACSL4

47. (reversible) (No2) (HMR_0200_REVNo2)
   0.00023148 prot_O95573 [extracellular] + pmet_HMR_0200_REV [cytosol] => (9E)-tetradecenoic acid [cytosol] + ATP [cytosol] + CoA [cytosol]
   Genes: ACSL3

48. (reversible) (No3) (HMR_0200_REVNo3)
   0.00023148 prot_O14975 [extracellular] + pmet_HMR_0200_REV [cytosol] => (9E)-tetradecenoic acid [cytosol] + ATP [cytosol] + CoA [cytosol]
   Genes: SLC27A2

49. (reversible) (No4) (HMR_0200_REVNo4)
   0.00023148 prot_P33121 [extracellular] + pmet_HMR_0200_REV [cytosol] => (9E)-tetradecenoic acid [cytosol] + ATP [cytosol] + CoA [cytosol]
   Genes: ACSL1

50. (reversible) (No5) (HMR_0200_REVNo5)
   0.00023148 prot_Q9ULC5 [extracellular] + pmet_HMR_0200_REV [cytosol] => (9E)-tetradecenoic acid [cytosol] + ATP [cytosol] + CoA [cytosol]
   Genes: ACSL5

51. (No2) (HMR_0200No2)
   0.0095785 prot_O95573 [extracellular] + pmet_HMR_0200 [cytosol] => (9E)-tetradecenoyl-CoA [cytosol] + AMP [cytosol] + PPi [cytosol]
   Genes: ACSL3

52. (No3) (HMR_0200No3)
   0.0095785 prot_O14975 [extracellular] + pmet_HMR_0200 [cytosol] => (9E)-tetradecenoyl-CoA [cytosol] + AMP [cytosol] + PPi [cytosol]
   Genes: SLC27A2

53. (No4) (HMR_0200No4)
   0.0095785 prot_P33121 [extracellular] + pmet_HMR_0200 [cytosol] => (9E)-tetradecenoyl-CoA [cytosol] + AMP [cytosol] + PPi [cytosol]
   Genes: ACSL1

54. (No5) (HMR_0200No5)
   0.0095785 prot_Q9ULC5 [extracellular] + pmet_HMR_0200 [cytosol] => (9E)-tetradecenoyl-CoA [cytosol] + AMP [cytosol] + PPi [cytosol]
   Genes: ACSL5

55. (arm) (arm_HMR_0204)
   (7Z)-tetradecenoic acid + ATP + CoA => pmet_HMR_0204  (cytosol)
   Genes: ACSL4 or ACSL3 or SLC27A2 or ACSL1 or ACSL5

56. (No1) (HMR_0204No1)
   0.0095785 prot_O60488 [extracellular] + pmet_HMR_0204 [cytosol] => (7Z)-tetradecenoyl-CoA [cytosol] + AMP [cytosol] + PPi [cytosol]
   Genes: ACSL4

57. (reversible) (arm) (arm_HMR_0204_REV)
   (7Z)-tetradecenoyl-CoA + AMP + PPi => pmet_HMR_0204_REV  (cytosol)
   Genes: ACSL4 or ACSL3 or SLC27A2 or ACSL1 or ACSL5

58. (reversible) (No1) (HMR_0204_REVNo1)
   0.00023148 prot_O60488 [extracellular] + pmet_HMR_0204_REV [cytosol] => (7Z)-tetradecenoic acid [cytosol] + ATP [cytosol] + CoA [cytosol]
   Genes: ACSL4

59. (reversible) (No2) (HMR_0204_REVNo2)
   0.00023148 prot_O95573 [extracellular] + pmet_HMR_0204_REV [cytosol] => (7Z)-tetradecenoic acid [cytosol] + ATP [cytosol] + CoA [cytosol]
   Genes: ACSL3

60. (reversible) (No3) (HMR_0204_REVNo3)
   0.00023148 prot_O14975 [extracellular] + pmet_HMR_0204_REV [cytosol] => (7Z)-tetradecenoic acid [cytosol] + ATP [cytosol] + CoA [cytosol]
   Genes: SLC27A2

61. (reversible) (No4) (HMR_0204_REVNo4)
   0.00023148 prot_P33121 [extracellular] + pmet_HMR_0204_REV [cytosol] => (7Z)-tetradecenoic acid [cytosol] + ATP [cytosol] + CoA [cytosol]
   Genes: ACSL1

62. (reversible) (No5) (HMR_0204_REVNo5)
   0.00023148 prot_Q9ULC5 [extracellular] + pmet_HMR_0204_REV [cytosol] => (7Z)-tetradecenoic acid [cytosol] + ATP [cytosol] + CoA [cytosol]
   Genes: ACSL5

63. (No2) (HMR_0204No2)
   0.0095785 prot_O95573 [extracellular] + pmet_HMR_0204 [cytosol] => (7Z)-tetradecenoyl-CoA [cytosol] + AMP [cytosol] + PPi [cytosol]
   Genes: ACSL3

64. (No3) (HMR_0204No3)
   0.0095785 prot_O14975 [extracellular] + pmet_HMR_0204 [cytosol] => (7Z)-tetradecenoyl-CoA [cytosol] + AMP [cytosol] + PPi [cytosol]
   Genes: SLC27A2

65. (No4) (HMR_0204No4)
   0.0095785 prot_P33121 [extracellular] + pmet_HMR_0204 [cytosol] => (7Z)-tetradecenoyl-CoA [cytosol] + AMP [cytosol] + PPi [cytosol]
   Genes: ACSL1

66. (No5) (HMR_0204No5)
   0.0095785 prot_Q9ULC5 [extracellular] + pmet_HMR_0204 [cytosol] => (7Z)-tetradecenoyl-CoA [cytosol] + AMP [cytosol] + PPi [cytosol]
   Genes: ACSL5

67. (arm) (arm_HMR_0209)
   5-tetradecenoyl-CoA + AMP + PPi => pmet_HMR_0209  (cytosol)
   Genes: ACSL4 or ACSL3 or SLC27A2 or ACSL1 or ACSL5

68. (No1) (HMR_0209No1)
   0.00023148 prot_O60488 [extracellular] + pmet_HMR_0209 [cytosol] => ATP [cytosol] + CoA [cytosol] + physeteric acid [cytosol]
   Genes: ACSL4

69. (reversible) (arm) (arm_HMR_0209_REV)
   ATP + CoA + physeteric acid => pmet_HMR_0209_REV  (cytosol)
   Genes: ACSL4 or ACSL3 or SLC27A2 or ACSL1 or ACSL5

70. (reversible) (No1) (HMR_0209_REVNo1)
   0.0095785 prot_O60488 [extracellular] + pmet_HMR_0209_REV [cytosol] => 5-tetradecenoyl-CoA [cytosol] + AMP [cytosol] + PPi [cytosol]
   Genes: ACSL4

71. (reversible) (No2) (HMR_0209_REVNo2)
   0.0095785 prot_O95573 [extracellular] + pmet_HMR_0209_REV [cytosol] => 5-tetradecenoyl-CoA [cytosol] + AMP [cytosol] + PPi [cytosol]
   Genes: ACSL3

72. (reversible) (No3) (HMR_0209_REVNo3)
   0.0095785 prot_O14975 [extracellular] + pmet_HMR_0209_REV [cytosol] => 5-tetradecenoyl-CoA [cytosol] + AMP [cytosol] + PPi [cytosol]
   Genes: SLC27A2

73. (reversible) (No4) (HMR_0209_REVNo4)
   0.0095785 prot_P33121 [extracellular] + pmet_HMR_0209_REV [cytosol] => 5-tetradecenoyl-CoA [cytosol] + AMP [cytosol] + PPi [cytosol]
   Genes: ACSL1

74. (reversible) (No5) (HMR_0209_REVNo5)
   0.0095785 prot_Q9ULC5 [extracellular] + pmet_HMR_0209_REV [cytosol] => 5-tetradecenoyl-CoA [cytosol] + AMP [cytosol] + PPi [cytosol]
   Genes: ACSL5

75. (No2) (HMR_0209No2)
   0.00023148 prot_O95573 [extracellular] + pmet_HMR_0209 [cytosol] => ATP [cytosol] + CoA [cytosol] + physeteric acid [cytosol]
   Genes: ACSL3

76. (No3) (HMR_0209No3)
   0.00023148 prot_O14975 [extracellular] + pmet_HMR_0209 [cytosol] => ATP [cytosol] + CoA [cytosol] + physeteric acid [cytosol]
   Genes: SLC27A2

77. (No4) (HMR_0209No4)
   0.00023148 prot_P33121 [extracellular] + pmet_HMR_0209 [cytosol] => ATP [cytosol] + CoA [cytosol] + physeteric acid [cytosol]
   Genes: ACSL1

78. (No5) (HMR_0209No5)
   0.00023148 prot_Q9ULC5 [extracellular] + pmet_HMR_0209 [cytosol] => ATP [cytosol] + CoA [cytosol] + physeteric acid [cytosol]
   Genes: ACSL5

79. (arm) (arm_HMR_0213)
   AMP + pentadecanoyl-CoA + PPi => pmet_HMR_0213  (cytosol)
   Genes: ACSL4 or ACSL3 or SLC27A2 or ACSL1 or ACSL5

80. (No1) (HMR_0213No1)
   0.00023148 prot_O60488 [extracellular] + pmet_HMR_0213 [cytosol] => ATP [cytosol] + CoA [cytosol] + pentadecylic acid [cytosol]
   Genes: ACSL4

81. (reversible) (arm) (arm_HMR_0213_REV)
   ATP + CoA + pentadecylic acid => pmet_HMR_0213_REV  (cytosol)
   Genes: ACSL4 or ACSL3 or SLC27A2 or ACSL1 or ACSL5

82. (reversible) (No1) (HMR_0213_REVNo1)
   0.0095785 prot_O60488 [extracellular] + pmet_HMR_0213_REV [cytosol] => AMP [cytosol] + pentadecanoyl-CoA [cytosol] + PPi [cytosol]
   Genes: ACSL4

83. (reversible) (No2) (HMR_0213_REVNo2)
   0.0095785 prot_O95573 [extracellular] + pmet_HMR_0213_REV [cytosol] => AMP [cytosol] + pentadecanoyl-CoA [cytosol] + PPi [cytosol]
   Genes: ACSL3

84. (reversible) (No3) (HMR_0213_REVNo3)
   0.0095785 prot_O14975 [extracellular] + pmet_HMR_0213_REV [cytosol] => AMP [cytosol] + pentadecanoyl-CoA [cytosol] + PPi [cytosol]
   Genes: SLC27A2

85. (reversible) (No4) (HMR_0213_REVNo4)
   0.0095785 prot_P33121 [extracellular] + pmet_HMR_0213_REV [cytosol] => AMP [cytosol] + pentadecanoyl-CoA [cytosol] + PPi [cytosol]
   Genes: ACSL1

86. (reversible) (No5) (HMR_0213_REVNo5)
   0.0095785 prot_Q9ULC5 [extracellular] + pmet_HMR_0213_REV [cytosol] => AMP [cytosol] + pentadecanoyl-CoA [cytosol] + PPi [cytosol]
   Genes: ACSL5

87. (No2) (HMR_0213No2)
   0.00023148 prot_O95573 [extracellular] + pmet_HMR_0213 [cytosol] => ATP [cytosol] + CoA [cytosol] + pentadecylic acid [cytosol]
   Genes: ACSL3

88. (No3) (HMR_0213No3)
   0.00023148 prot_O14975 [extracellular] + pmet_HMR_0213 [cytosol] => ATP [cytosol] + CoA [cytosol] + pentadecylic acid [cytosol]
   Genes: SLC27A2

89. (No4) (HMR_0213No4)
   0.00023148 prot_P33121 [extracellular] + pmet_HMR_0213 [cytosol] => ATP [cytosol] + CoA [cytosol] + pentadecylic acid [cytosol]
   Genes: ACSL1

90. (No5) (HMR_0213No5)
   0.00023148 prot_Q9ULC5 [extracellular] + pmet_HMR_0213 [cytosol] => ATP [cytosol] + CoA [cytosol] + pentadecylic acid [cytosol]
   Genes: ACSL5

91. (arm) (arm_HMR_0217)
   AMP + palmitoyl-CoA + PPi => pmet_HMR_0217  (cytosol)
   Genes: ACSL4 or ACSL3 or SLC27A2 or ACSL1 or ACSL5

92. (No1) (HMR_0217No1)
   0.00023148 prot_O60488 [extracellular] + pmet_HMR_0217 [cytosol] => ATP [cytosol] + CoA [cytosol] + palmitate [cytosol]
   Genes: ACSL4

93. (reversible) (arm) (arm_HMR_0217_REV)
   ATP + CoA + palmitate => pmet_HMR_0217_REV  (cytosol)
   Genes: ACSL4 or ACSL3 or SLC27A2 or ACSL1 or ACSL5

94. (reversible) (No1) (HMR_0217_REVNo1)
   0.0095785 prot_O60488 [extracellular] + pmet_HMR_0217_REV [cytosol] => AMP [cytosol] + palmitoyl-CoA [cytosol] + PPi [cytosol]
   Genes: ACSL4

95. (reversible) (No2) (HMR_0217_REVNo2)
   0.0095785 prot_O95573 [extracellular] + pmet_HMR_0217_REV [cytosol] => AMP [cytosol] + palmitoyl-CoA [cytosol] + PPi [cytosol]
   Genes: ACSL3

96. (reversible) (No3) (HMR_0217_REVNo3)
   0.0095785 prot_O14975 [extracellular] + pmet_HMR_0217_REV [cytosol] => AMP [cytosol] + palmitoyl-CoA [cytosol] + PPi [cytosol]
   Genes: SLC27A2

97. (reversible) (No4) (HMR_0217_REVNo4)
   0.0095785 prot_P33121 [extracellular] + pmet_HMR_0217_REV [cytosol] => AMP [cytosol] + palmitoyl-CoA [cytosol] + PPi [cytosol]
   Genes: ACSL1

98. (reversible) (No5) (HMR_0217_REVNo5)
   0.0095785 prot_Q9ULC5 [extracellular] + pmet_HMR_0217_REV [cytosol] => AMP [cytosol] + palmitoyl-CoA [cytosol] + PPi [cytosol]
   Genes: ACSL5

99. (No2) (HMR_0217No2)
   0.00023148 prot_O95573 [extracellular] + pmet_HMR_0217 [cytosol] => ATP [cytosol] + CoA [cytosol] + palmitate [cytosol]
   Genes: ACSL3

100. (No3) (HMR_0217No3)
   0.00023148 prot_O14975 [extracellular] + pmet_HMR_0217 [cytosol] => ATP [cytosol] + CoA [cytosol] + palmitate [cytosol]
   Genes: SLC27A2

101. (No4) (HMR_0217No4)
   0.00023148 prot_P33121 [extracellular] + pmet_HMR_0217 [cytosol] => ATP [cytosol] + CoA [cytosol] + palmitate [cytosol]
   Genes: ACSL1

102. (No5) (HMR_0217No5)
   0.00023148 prot_Q9ULC5 [extracellular] + pmet_HMR_0217 [cytosol] => ATP [cytosol] + CoA [cytosol] + palmitate [cytosol]
   Genes: ACSL5

103. (arm) (arm_HMR_0226)
   AMP + palmitoleoyl-CoA + PPi => pmet_HMR_0226  (cytosol)
   Genes: ACSL4 or ACSL3 or SLC27A2 or ACSL1 or ACSL5

104. (No1) (HMR_0226No1)
   0.00023148 prot_O60488 [extracellular] + pmet_HMR_0226 [cytosol] => ATP [cytosol] + CoA [cytosol] + palmitolate [cytosol]
   Genes: ACSL4

105. (reversible) (arm) (arm_HMR_0226_REV)
   ATP + CoA + palmitolate => pmet_HMR_0226_REV  (cytosol)
   Genes: ACSL4 or ACSL3 or SLC27A2 or ACSL1 or ACSL5

106. (reversible) (No1) (HMR_0226_REVNo1)
   0.0095785 prot_O60488 [extracellular] + pmet_HMR_0226_REV [cytosol] => AMP [cytosol] + palmitoleoyl-CoA [cytosol] + PPi [cytosol]
   Genes: ACSL4

107. (reversible) (No2) (HMR_0226_REVNo2)
   0.0095785 prot_O95573 [extracellular] + pmet_HMR_0226_REV [cytosol] => AMP [cytosol] + palmitoleoyl-CoA [cytosol] + PPi [cytosol]
   Genes: ACSL3

108. (reversible) (No3) (HMR_0226_REVNo3)
   0.0095785 prot_O14975 [extracellular] + pmet_HMR_0226_REV [cytosol] => AMP [cytosol] + palmitoleoyl-CoA [cytosol] + PPi [cytosol]
   Genes: SLC27A2

109. (reversible) (No4) (HMR_0226_REVNo4)
   0.0095785 prot_P33121 [extracellular] + pmet_HMR_0226_REV [cytosol] => AMP [cytosol] + palmitoleoyl-CoA [cytosol] + PPi [cytosol]
   Genes: ACSL1

110. (reversible) (No5) (HMR_0226_REVNo5)
   0.0095785 prot_Q9ULC5 [extracellular] + pmet_HMR_0226_REV [cytosol] => AMP [cytosol] + palmitoleoyl-CoA [cytosol] + PPi [cytosol]
   Genes: ACSL5

111. (No2) (HMR_0226No2)
   0.00023148 prot_O95573 [extracellular] + pmet_HMR_0226 [cytosol] => ATP [cytosol] + CoA [cytosol] + palmitolate [cytosol]
   Genes: ACSL3

112. (No3) (HMR_0226No3)
   0.00023148 prot_O14975 [extracellular] + pmet_HMR_0226 [cytosol] => ATP [cytosol] + CoA [cytosol] + palmitolate [cytosol]
   Genes: SLC27A2

113. (No4) (HMR_0226No4)
   0.00023148 prot_P33121 [extracellular] + pmet_HMR_0226 [cytosol] => ATP [cytosol] + CoA [cytosol] + palmitolate [cytosol]
   Genes: ACSL1

114. (No5) (HMR_0226No5)
   0.00023148 prot_Q9ULC5 [extracellular] + pmet_HMR_0226 [cytosol] => ATP [cytosol] + CoA [cytosol] + palmitolate [cytosol]
   Genes: ACSL5

115. (arm) (arm_HMR_0233)
   7-hexadecenoyl-CoA + AMP + PPi => pmet_HMR_0233  (cytosol)
   Genes: ACSL4 or ACSL3 or SLC27A2 or ACSL1 or ACSL5

116. (No1) (HMR_0233No1)
   0.00023148 prot_O60488 [extracellular] + pmet_HMR_0233 [cytosol] => 7-palmitoleic acid [cytosol] + ATP [cytosol] + CoA [cytosol]
   Genes: ACSL4

117. (reversible) (arm) (arm_HMR_0233_REV)
   7-palmitoleic acid + ATP + CoA => pmet_HMR_0233_REV  (cytosol)
   Genes: ACSL4 or ACSL3 or SLC27A2 or ACSL1 or ACSL5

118. (reversible) (No1) (HMR_0233_REVNo1)
   0.0095785 prot_O60488 [extracellular] + pmet_HMR_0233_REV [cytosol] => 7-hexadecenoyl-CoA [cytosol] + AMP [cytosol] + PPi [cytosol]
   Genes: ACSL4

119. (reversible) (No2) (HMR_0233_REVNo2)
   0.0095785 prot_O95573 [extracellular] + pmet_HMR_0233_REV [cytosol] => 7-hexadecenoyl-CoA [cytosol] + AMP [cytosol] + PPi [cytosol]
   Genes: ACSL3

120. (reversible) (No3) (HMR_0233_REVNo3)
   0.0095785 prot_O14975 [extracellular] + pmet_HMR_0233_REV [cytosol] => 7-hexadecenoyl-CoA [cytosol] + AMP [cytosol] + PPi [cytosol]
   Genes: SLC27A2

121. (reversible) (No4) (HMR_0233_REVNo4)
   0.0095785 prot_P33121 [extracellular] + pmet_HMR_0233_REV [cytosol] => 7-hexadecenoyl-CoA [cytosol] + AMP [cytosol] + PPi [cytosol]
   Genes: ACSL1

122. (reversible) (No5) (HMR_0233_REVNo5)
   0.0095785 prot_Q9ULC5 [extracellular] + pmet_HMR_0233_REV [cytosol] => 7-hexadecenoyl-CoA [cytosol] + AMP [cytosol] + PPi [cytosol]
   Genes: ACSL5

123. (No2) (HMR_0233No2)
   0.00023148 prot_O95573 [extracellular] + pmet_HMR_0233 [cytosol] => 7-palmitoleic acid [cytosol] + ATP [cytosol] + CoA [cytosol]
   Genes: ACSL3

124. (No3) (HMR_0233No3)
   0.00023148 prot_O14975 [extracellular] + pmet_HMR_0233 [cytosol] => 7-palmitoleic acid [cytosol] + ATP [cytosol] + CoA [cytosol]
   Genes: SLC27A2

125. (No4) (HMR_0233No4)
   0.00023148 prot_P33121 [extracellular] + pmet_HMR_0233 [cytosol] => 7-palmitoleic acid [cytosol] + ATP [cytosol] + CoA [cytosol]
   Genes: ACSL1

126. (No5) (HMR_0233No5)
   0.00023148 prot_Q9ULC5 [extracellular] + pmet_HMR_0233 [cytosol] => 7-palmitoleic acid [cytosol] + ATP [cytosol] + CoA [cytosol]
   Genes: ACSL5

127. (arm) (arm_HMR_0237)
   AMP + heptadecanoyl-CoA + PPi => pmet_HMR_0237  (cytosol)
   Genes: ACSL4 or ACSL3 or SLC27A2 or ACSL1 or ACSL5

128. (No1) (HMR_0237No1)
   0.00023148 prot_O60488 [extracellular] + pmet_HMR_0237 [cytosol] => ATP [cytosol] + CoA [cytosol] + margaric acid [cytosol]
   Genes: ACSL4

129. (reversible) (arm) (arm_HMR_0237_REV)
   ATP + CoA + margaric acid => pmet_HMR_0237_REV  (cytosol)
   Genes: ACSL4 or ACSL3 or SLC27A2 or ACSL1 or ACSL5

130. (reversible) (No1) (HMR_0237_REVNo1)
   0.0095785 prot_O60488 [extracellular] + pmet_HMR_0237_REV [cytosol] => AMP [cytosol] + heptadecanoyl-CoA [cytosol] + PPi [cytosol]
   Genes: ACSL4

131. (reversible) (No2) (HMR_0237_REVNo2)
   0.0095785 prot_O95573 [extracellular] + pmet_HMR_0237_REV [cytosol] => AMP [cytosol] + heptadecanoyl-CoA [cytosol] + PPi [cytosol]
   Genes: ACSL3

132. (reversible) (No3) (HMR_0237_REVNo3)
   0.0095785 prot_O14975 [extracellular] + pmet_HMR_0237_REV [cytosol] => AMP [cytosol] + heptadecanoyl-CoA [cytosol] + PPi [cytosol]
   Genes: SLC27A2

133. (reversible) (No4) (HMR_0237_REVNo4)
   0.0095785 prot_P33121 [extracellular] + pmet_HMR_0237_REV [cytosol] => AMP [cytosol] + heptadecanoyl-CoA [cytosol] + PPi [cytosol]
   Genes: ACSL1

134. (reversible) (No5) (HMR_0237_REVNo5)
   0.0095785 prot_Q9ULC5 [extracellular] + pmet_HMR_0237_REV [cytosol] => AMP [cytosol] + heptadecanoyl-CoA [cytosol] + PPi [cytosol]
   Genes: ACSL5

135. (No2) (HMR_0237No2)
   0.00023148 prot_O95573 [extracellular] + pmet_HMR_0237 [cytosol] => ATP [cytosol] + CoA [cytosol] + margaric acid [cytosol]
   Genes: ACSL3

136. (No3) (HMR_0237No3)
   0.00023148 prot_O14975 [extracellular] + pmet_HMR_0237 [cytosol] => ATP [cytosol] + CoA [cytosol] + margaric acid [cytosol]
   Genes: SLC27A2

137. (No4) (HMR_0237No4)
   0.00023148 prot_P33121 [extracellular] + pmet_HMR_0237 [cytosol] => ATP [cytosol] + CoA [cytosol] + margaric acid [cytosol]
   Genes: ACSL1

138. (No5) (HMR_0237No5)
   0.00023148 prot_Q9ULC5 [extracellular] + pmet_HMR_0237 [cytosol] => ATP [cytosol] + CoA [cytosol] + margaric acid [cytosol]
   Genes: ACSL5

139. (arm) (arm_HMR_0241)
   (10Z)-heptadecenoic acid + ATP + CoA => pmet_HMR_0241  (cytosol)
   Genes: ACSL4 or ACSL3 or SLC27A2 or ACSL1 or ACSL5

140. (No1) (HMR_0241No1)
   0.0095785 prot_O60488 [extracellular] + pmet_HMR_0241 [cytosol] => (10Z)-heptadecenoyl-CoA [cytosol] + AMP [cytosol] + PPi [cytosol]
   Genes: ACSL4

141. (reversible) (arm) (arm_HMR_0241_REV)
   (10Z)-heptadecenoyl-CoA + AMP + PPi => pmet_HMR_0241_REV  (cytosol)
   Genes: ACSL4 or ACSL3 or SLC27A2 or ACSL1 or ACSL5

142. (reversible) (No1) (HMR_0241_REVNo1)
   0.00023148 prot_O60488 [extracellular] + pmet_HMR_0241_REV [cytosol] => (10Z)-heptadecenoic acid [cytosol] + ATP [cytosol] + CoA [cytosol]
   Genes: ACSL4

143. (reversible) (No2) (HMR_0241_REVNo2)
   0.00023148 prot_O95573 [extracellular] + pmet_HMR_0241_REV [cytosol] => (10Z)-heptadecenoic acid [cytosol] + ATP [cytosol] + CoA [cytosol]
   Genes: ACSL3

144. (reversible) (No3) (HMR_0241_REVNo3)
   0.00023148 prot_O14975 [extracellular] + pmet_HMR_0241_REV [cytosol] => (10Z)-heptadecenoic acid [cytosol] + ATP [cytosol] + CoA [cytosol]
   Genes: SLC27A2

145. (reversible) (No4) (HMR_0241_REVNo4)
   0.00023148 prot_P33121 [extracellular] + pmet_HMR_0241_REV [cytosol] => (10Z)-heptadecenoic acid [cytosol] + ATP [cytosol] + CoA [cytosol]
   Genes: ACSL1

146. (reversible) (No5) (HMR_0241_REVNo5)
   0.00023148 prot_Q9ULC5 [extracellular] + pmet_HMR_0241_REV [cytosol] => (10Z)-heptadecenoic acid [cytosol] + ATP [cytosol] + CoA [cytosol]
   Genes: ACSL5

147. (No2) (HMR_0241No2)
   0.0095785 prot_O95573 [extracellular] + pmet_HMR_0241 [cytosol] => (10Z)-heptadecenoyl-CoA [cytosol] + AMP [cytosol] + PPi [cytosol]
   Genes: ACSL3

148. (No3) (HMR_0241No3)
   0.0095785 prot_O14975 [extracellular] + pmet_HMR_0241 [cytosol] => (10Z)-heptadecenoyl-CoA [cytosol] + AMP [cytosol] + PPi [cytosol]
   Genes: SLC27A2

149. (No4) (HMR_0241No4)
   0.0095785 prot_P33121 [extracellular] + pmet_HMR_0241 [cytosol] => (10Z)-heptadecenoyl-CoA [cytosol] + AMP [cytosol] + PPi [cytosol]
   Genes: ACSL1

150. (No5) (HMR_0241No5)
   0.0095785 prot_Q9ULC5 [extracellular] + pmet_HMR_0241 [cytosol] => (10Z)-heptadecenoyl-CoA [cytosol] + AMP [cytosol] + PPi [cytosol]
   Genes: ACSL5

151. (arm) (arm_HMR_0245)
   9-heptadecenoyl-CoA + AMP + PPi => pmet_HMR_0245  (cytosol)
   Genes: ACSL4 or ACSL3 or SLC27A2 or ACSL1 or ACSL5

152. (No1) (HMR_0245No1)
   0.00023148 prot_O60488 [extracellular] + pmet_HMR_0245 [cytosol] => 9-heptadecylenic acid [cytosol] + ATP [cytosol] + CoA [cytosol]
   Genes: ACSL4

153. (reversible) (arm) (arm_HMR_0245_REV)
   9-heptadecylenic acid + ATP + CoA => pmet_HMR_0245_REV  (cytosol)
   Genes: ACSL4 or ACSL3 or SLC27A2 or ACSL1 or ACSL5

154. (reversible) (No1) (HMR_0245_REVNo1)
   0.0095785 prot_O60488 [extracellular] + pmet_HMR_0245_REV [cytosol] => 9-heptadecenoyl-CoA [cytosol] + AMP [cytosol] + PPi [cytosol]
   Genes: ACSL4

155. (reversible) (No2) (HMR_0245_REVNo2)
   0.0095785 prot_O95573 [extracellular] + pmet_HMR_0245_REV [cytosol] => 9-heptadecenoyl-CoA [cytosol] + AMP [cytosol] + PPi [cytosol]
   Genes: ACSL3

156. (reversible) (No3) (HMR_0245_REVNo3)
   0.0095785 prot_O14975 [extracellular] + pmet_HMR_0245_REV [cytosol] => 9-heptadecenoyl-CoA [cytosol] + AMP [cytosol] + PPi [cytosol]
   Genes: SLC27A2

157. (reversible) (No4) (HMR_0245_REVNo4)
   0.0095785 prot_P33121 [extracellular] + pmet_HMR_0245_REV [cytosol] => 9-heptadecenoyl-CoA [cytosol] + AMP [cytosol] + PPi [cytosol]
   Genes: ACSL1

158. (reversible) (No5) (HMR_0245_REVNo5)
   0.0095785 prot_Q9ULC5 [extracellular] + pmet_HMR_0245_REV [cytosol] => 9-heptadecenoyl-CoA [cytosol] + AMP [cytosol] + PPi [cytosol]
   Genes: ACSL5

159. (No2) (HMR_0245No2)
   0.00023148 prot_O95573 [extracellular] + pmet_HMR_0245 [cytosol] => 9-heptadecylenic acid [cytosol] + ATP [cytosol] + CoA [cytosol]
   Genes: ACSL3

160. (No3) (HMR_0245No3)
   0.00023148 prot_O14975 [extracellular] + pmet_HMR_0245 [cytosol] => 9-heptadecylenic acid [cytosol] + ATP [cytosol] + CoA [cytosol]
   Genes: SLC27A2

161. (No4) (HMR_0245No4)
   0.00023148 prot_P33121 [extracellular] + pmet_HMR_0245 [cytosol] => 9-heptadecylenic acid [cytosol] + ATP [cytosol] + CoA [cytosol]
   Genes: ACSL1

162. (No5) (HMR_0245No5)
   0.00023148 prot_Q9ULC5 [extracellular] + pmet_HMR_0245 [cytosol] => 9-heptadecylenic acid [cytosol] + ATP [cytosol] + CoA [cytosol]
   Genes: ACSL5

163. (arm) (arm_HMR_0249)
   AMP + PPi + stearoyl-CoA => pmet_HMR_0249  (cytosol)
   Genes: ACSL4 or ACOT2 or ACSL3 or SLC27A2 or ACSL1 or ACSL5

164. (No1) (HMR_0249No1)
   0.00023148 prot_O60488 [extracellular] + pmet_HMR_0249 [cytosol] => ATP [cytosol] + CoA [cytosol] + stearate [cytosol]
   Genes: ACSL4

165. (reversible) (arm) (arm_HMR_0249_REV)
   ATP + CoA + stearate => pmet_HMR_0249_REV  (cytosol)
   Genes: ACSL4 or ACOT2 or ACSL3 or SLC27A2 or ACSL1 or ACSL5

166. (reversible) (No1) (HMR_0249_REVNo1)
   0.0095785 prot_O60488 [extracellular] + pmet_HMR_0249_REV [cytosol] => AMP [cytosol] + PPi [cytosol] + stearoyl-CoA [cytosol]
   Genes: ACSL4

167. (reversible) (No2) (HMR_0249_REVNo2)
   8.4175e-07 prot_P49753 [extracellular] + pmet_HMR_0249_REV [cytosol] => AMP [cytosol] + PPi [cytosol] + stearoyl-CoA [cytosol]
   Genes: ACOT2

168. (reversible) (No3) (HMR_0249_REVNo3)
   0.0095785 prot_O95573 [extracellular] + pmet_HMR_0249_REV [cytosol] => AMP [cytosol] + PPi [cytosol] + stearoyl-CoA [cytosol]
   Genes: ACSL3

169. (reversible) (No4) (HMR_0249_REVNo4)
   0.0095785 prot_O14975 [extracellular] + pmet_HMR_0249_REV [cytosol] => AMP [cytosol] + PPi [cytosol] + stearoyl-CoA [cytosol]
   Genes: SLC27A2

170. (reversible) (No5) (HMR_0249_REVNo5)
   0.0095785 prot_P33121 [extracellular] + pmet_HMR_0249_REV [cytosol] => AMP [cytosol] + PPi [cytosol] + stearoyl-CoA [cytosol]
   Genes: ACSL1

171. (reversible) (No6) (HMR_0249_REVNo6)
   0.0095785 prot_Q9ULC5 [extracellular] + pmet_HMR_0249_REV [cytosol] => AMP [cytosol] + PPi [cytosol] + stearoyl-CoA [cytosol]
   Genes: ACSL5

172. (No2) (HMR_0249No2)
   pmet_HMR_0249 [cytosol] + 0.01462 prot_P49753 [extracellular] => ATP [cytosol] + CoA [cytosol] + stearate [cytosol]
   Genes: ACOT2

173. (No3) (HMR_0249No3)
   0.00023148 prot_O95573 [extracellular] + pmet_HMR_0249 [cytosol] => ATP [cytosol] + CoA [cytosol] + stearate [cytosol]
   Genes: ACSL3

174. (No4) (HMR_0249No4)
   0.00023148 prot_O14975 [extracellular] + pmet_HMR_0249 [cytosol] => ATP [cytosol] + CoA [cytosol] + stearate [cytosol]
   Genes: SLC27A2

175. (No5) (HMR_0249No5)
   0.00023148 prot_P33121 [extracellular] + pmet_HMR_0249 [cytosol] => ATP [cytosol] + CoA [cytosol] + stearate [cytosol]
   Genes: ACSL1

176. (No6) (HMR_0249No6)
   0.00023148 prot_Q9ULC5 [extracellular] + pmet_HMR_0249 [cytosol] => ATP [cytosol] + CoA [cytosol] + stearate [cytosol]
   Genes: ACSL5

177. (arm) (arm_HMR_0255)
   (13Z)-octadecenoic acid + ATP + CoA => pmet_HMR_0255  (cytosol)
   Genes: ACSL4 or ACSL3 or SLC27A2 or ACSL1 or ACSL5

178. (No1) (HMR_0255No1)
   0.0095785 prot_O60488 [extracellular] + pmet_HMR_0255 [cytosol] => (13Z)-octadecenoyl-CoA [cytosol] + AMP [cytosol] + PPi [cytosol]
   Genes: ACSL4

179. (arm) (arm_HMR_0271)
   (13Z)-octadecenoyl-CoA + AMP + PPi => pmet_HMR_0271  (cytosol)
   Genes: ACSL4 or ACSL3 or SLC27A2 or ACSL1 or ACSL5

180. (No1) (HMR_0271No1)
   0.00023148 prot_O60488 [extracellular] + pmet_HMR_0271 [cytosol] => (7Z)-octadecenoic acid [cytosol] + ATP [cytosol] + CoA [cytosol]
   Genes: ACSL4

181. (reversible) (arm) (arm_HMR_0271_REV)
   (7Z)-octadecenoic acid + ATP + CoA => pmet_HMR_0271_REV  (cytosol)
   Genes: ACSL4 or ACSL3 or SLC27A2 or ACSL1 or ACSL5

182. (reversible) (No1) (HMR_0271_REVNo1)
   0.0095785 prot_O60488 [extracellular] + pmet_HMR_0271_REV [cytosol] => (13Z)-octadecenoyl-CoA [cytosol] + AMP [cytosol] + PPi [cytosol]
   Genes: ACSL4